142.3 (emmamglass/PATHGENN): genome-scale metabolic model of Borrelia turicatae
File 142.3.sbml in the GitHub repository emmamglass/PATHGENN.

The model has 485 reactions, 529 metabolites and 227 genes. Metabolites by compartment: cytosol 480, extracellular 49.
The model file names no subsystems; reactions are grouped by the subsystem or pathway that their identifiers have in BiGG, VMH, KEGG or MetaCyc, so a group may be only a fragment of its pathway.

Subsystems (reactions, genes):
- Reactions with no subsystem: 66, 31
- Exchange and demand reactions: 50, 0
- Purine metabolism: 46, 35
- Pyrimidine metabolism: 44, 22
- Transport: 43, 0
- Glycolysis / Gluconeogenesis: 18, 21
- Glycerophospholipid metabolism: 11, 7
- Amino sugar and nucleotide sugar metabolism: 9, 9
- Terpenoid backbone biosynthesis: 9, 8
- Fructose and mannose metabolism: 9, 11
- Pantothenate and CoA biosynthesis: 9, 6
- Drug metabolism - other enzymes: 8, 8
- Nicotinate and nicotinamide metabolism: 7, 7
- Cysteine and methionine metabolism: 7, 8
- Pentose phosphate pathway: 6, 8
- Lysine biosynthesis: 6, 6
- Peptidoglycan biosynthesis: 6, 7
- Starch and sucrose metabolism: 6, 9
- Porphyrin and chlorophyll metabolism: 6, 7
- Arginine and proline metabolism: 6, 4
- Alanine, aspartate and glutamate metabolism: 5, 3
- D-Glutamine and D-glutamate metabolism: 4, 4
- Glycine, serine and threonine metabolism: 4, 3
- Vitamin B6 metabolism: 4, 2
- Selenocompound metabolism: 4, 8
- Galactose metabolism: 4, 1
- Steroid biosynthesis: 4, 1
- Folate biosynthesis: 4, 1
- Thiamine metabolism: 3, 3
- Pyruvate metabolism: 3, 3
- Methane metabolism: 3, 3
- One carbon pool by folate: 3, 3
- Propanoate metabolism: 3, 3
- Riboflavin metabolism: 3, 3
- Tyrosine metabolism: 3, 0
- Glutathione metabolism: 2, 2
- Aminobenzoate degradation: 2, 2
- Aminoacyl-tRNA biosynthesis: 2, 3
- Sulfur metabolism: 2, 1
- Taurine and hypotaurine metabolism: 2, 2
- Phenylalanine metabolism: 2, 2
- Pentose and glucuronate interconversions: 2, 3
- Nitrogen metabolism: 2, 2
- D-Alanine metabolism: 2, 2
- archaetidylserine and archaetidylethanolamine biosynthesis: 2, 0
- capsaicin biosynthesis: 2, 0
- Glyoxylate and dicarboxylate metabolism: 1, 2
- glycerol degradation V: 1, 2
- Streptomycin biosynthesis: 1, 3
- molybdenum cofactor biosynthesis: 1, 2
- Fatty acid biosynthesis: 1, 2
- Phenylalanine, tyrosine and tryptophan biosynthesis: 1, 1
- Glycerolipid metabolism: 1, 1
- Sphingolipid metabolism: 1, 1
- Steroid hormone biosynthesis: 1, 1
- Synthesis and degradation of ketone bodies: 1, 1
- Carbon fixation pathways in prokaryotes: 1, 1
- Fatty Acid Degradation: 1, 1
- Fatty acid elongation: 1, 1
- Carbon fixation in photosynthetic organisms: 1, 1
- Lipoic acid metabolism: 1, 1
- Styrene degradation: 1, 1
- Tryptophan metabolism: 1, 1
- cyanate degradation: 1, 1
- Bisphenol degradation: 1, 0
- superpathway of phospholipid biosynthesis I (bacteria): 1, 0
- hydrogen production I: 1, 0
- L-valine degradation I: 1, 0
- L-lysine degradation XI (mammalian): 1, 0
- L-proline biosynthesis II (from arginine): 1, 0
- assimilatory sulfate reduction II: 1, 0
- Valine, leucine and isoleucine biosynthesis: 1, 0
- nitrite-dependent anaerobic methane oxidation: 1, 0
- Valine, leucine and isoleucine degradation: 1, 0
- iron reduction and absorption: 1, 0
- 4-aminophenol degradation: 1, 0
- Chloroalkane and chloroalkene degradation: 1, 0
- mixed acid fermentation: 1, 0
- nitrogen fixation II (flavodoxin): 1, 0
- L-lysine degradation VI: 1, 0
- formaldehyde assimilation I (serine pathway): 1, 0
- L-lysine degradation IX: 1, 0
- 1,3-propanediol biosynthesis (engineered): 1, 0

Biomass reaction Biomass Reaction: 0.4 Protein biosynthesis + 0.15 RNA transcription + 0.05 DNA replication + 0.05 Lipid + 0.2 Cofactor Pool + 20 H2O + 20 ATP => Biomass + 20 ADP + 20 Phosphate